filtered-Reactions.tbl (DriesClose/Validation-PaRMMoSaHN): diacylglycerol biosynthesis (PUFA enrichment in oilseed)
Organism: an organism or community that the file does not name
4 reactions and 1 gene.

1. CDP-choline:1,2-diacyl-sn-glycerol cholinephosphotransferase, EC 2.7.8.2, 2.7.8.16
   CDPcholine + 1,2-Diacyl-sn-glycerol => H+ + CMP + Lecithin  (cytosol)
   Genes: MAHDIM_10180

2. CDP-choline:1-alkyl-2-acetylglycerol cholinephosphotransferase, EC 2.7.8.2, 2.7.8.16
   CDPcholine + 1-Alkyl-2-acetyl-sn-glycerol <=> H+ + CMP + 2-Acetyl-1-alkyl-sn-glycero-3-phosphocholine  (cytosol)
   Genes: MAHDIM_10180

3. CMP-N-trimethyl-2-aminoethylphosphonate:1,2-diacylglycerol cholinephosphotransferase, EC 2.7.8.2, 2.7.8.16
   1,2-Diacyl-sn-glycerol + CMP-2-trimethylaminoethylphosphonate <=> H+ + CMP + Diacylglyceryl-2-trimethylaminoethylphosphonate  (cytosol)
   Genes: MAHDIM_10180

4. rxn07266, EC 2.7.8.2, 2.7.8.16
   CDPcholine + 1-Alkyl-2-acylglycerol <=> H+ + CMP + 1-Radyl-2-acyl-sn-glycero-3-phosphocholine  (cytosol)
   Genes: MAHDIM_10180